Path2Models BMID000000141206: Benzoate degradation
Organism: Bacillus subtilis subsp. spizizenii (strain ATCC 23059 / NRRL B-14472 / W23)
7 reactions and 9 genes.
The model assigns no subsystems; reactions are grouped by the KEGG pathway of their KEGG reaction, so a group may be only a fragment of its pathway. Arrows are two-way because the pipeline did not curate directions.

1. (S)-3-Hydroxybutanoyl-CoA hydro-lyase, EC 4.2.1.-, 4.2.1.116, 4.2.1.17, 4.2.1.55
   H2O + crotonoyl-CoA(4-) <=> (S)-3-hydroxybutanoyl-CoA(4-)  (intracellular)
   Genes: BSUW23_13845

2. (S)-3-Hydroxybutanoyl-CoA:NADP+ oxidoreductase, EC 1.1.1.157, 1.1.1.35
   H(+) + acetoacetyl-CoA(4-) + NADPH <=> (S)-3-hydroxybutanoyl-CoA(4-) + NADP(+)  (intracellular)
   Genes: BSUW23_11945 or BSUW23_16060

3. Acetyl-CoA:acetyl-CoA C-acetyltransferase, EC 2.3.1.16, 2.3.1.9
   CoA + acetoacetyl-CoA(4-) <=> 2 acetyl-CoA(4-)  (intracellular)
   Genes: BSUW23_05240 or BSUW23_11950

4. Succinyl-CoA:acetyl-CoA C-acyltransferase, EC 2.3.1.-, 2.3.1.16, 2.3.1.174
   CoA + 3-oxoadipyl-CoA(5-) <=> acetyl-CoA(4-) + succinyl-CoA(5-)  (intracellular)
   Genes: BSUW23_16055

5. 4-hydroxy-2-oxopentanoate pyruvate-lyase (acetaldehyde-forming), EC 4.1.3.39
   pyruvate + acetaldehyde <=> 4-hydroxy-2-oxopentanoate  (intracellular)
   Genes: BSUW23_00995

6. 2,3-dihydroxybenzoate carboxy-lyase, EC 4.1.1.46
   H(+) + 2,3-dihydroxybenzoate <=> CO(2) + catechol  (intracellular)
   Genes: BSUW23_03505

7. R03966, EC 5.3.2.-, 5.3.2.6
   (3E)-2-oxohex-3-enedioate <=> (3E)-2-oxohex-3-enedioate  (intracellular)
   Genes: BSUW23_18545